AGORA2 Eubacterium rectale ERR1022318: Peptide metabolism
Organism: Eubacterium rectale ERR1022318
18 reactions and 3 genes.

1. Hydrolysis of L-alanyl-L-aspartate (ALAASP1c), EC 3.4.11.23
   L-alanyl-L-aspartate + Water <-> L-alanine + L-aspartate  (cytosol)
   Genes: (ERR1022318.contigs.RAST.CDS.2122 or ERR1022318.contigs.RAST.CDS.2017) or ERR1022318.contigs.RAST.CDS.1595
   MetaNetX MNXR63966

2. Hydrolysis of L-alanyl-L-glutamine (ALAGLN1c), EC 3.4.11.23
   L-alanyl-L-glutamine + Water <-> L-alanine + L-glutamine  (cytosol)
   Genes: (ERR1022318.contigs.RAST.CDS.2122 or ERR1022318.contigs.RAST.CDS.2017) or ERR1022318.contigs.RAST.CDS.1595
   MetaNetX MNXR63967

3. Hydrolysis of L-alanyl-L-glutamate (ALAGLU1c), EC 3.4.11.23
   L-alanyl-L-glutamate + Water <-> L-alanine + L-glutamate  (cytosol)
   Genes: (ERR1022318.contigs.RAST.CDS.2017 or ERR1022318.contigs.RAST.CDS.2122) or ERR1022318.contigs.RAST.CDS.1595
   MetaNetX MNXR46338

4. Hydrolysis of L-alanylglycine (ALAGLY1c), EC 3.4.11.23
   L-alanylglycine + Water <-> L-alanine + Glycine  (cytosol)
   Genes: (ERR1022318.contigs.RAST.CDS.2017 or ERR1022318.contigs.RAST.CDS.2122) or ERR1022318.contigs.RAST.CDS.1595
   MetaNetX MNXR63968

5. Hydrolysis of L-alanyl-L-histidine (ALAHIS1c), EC 3.4.11.23
   L-alanyl-L-histidine + Water <-> L-alanine + L-histidine  (cytosol)
   Genes: (ERR1022318.contigs.RAST.CDS.2017 or ERR1022318.contigs.RAST.CDS.2122) or ERR1022318.contigs.RAST.CDS.1595
   MetaNetX MNXR63969

6. Hydrolysis of L-alanyl-L-leucine (ALALEU1c), EC 3.4.11.23
   L-alanyl-L-leucine + Water <-> L-alanine + L-leucine  (cytosol)
   Genes: (ERR1022318.contigs.RAST.CDS.2017 or ERR1022318.contigs.RAST.CDS.2122) or ERR1022318.contigs.RAST.CDS.1595
   MetaNetX MNXR14387

7. Hydrolysis of L-alanyl-L-threonine (ALATHR1c), EC 3.4.11.23
   L-alanyl-L-threonine + Water <-> L-alanine + L-threonine  (cytosol)
   Genes: (ERR1022318.contigs.RAST.CDS.2122 or ERR1022318.contigs.RAST.CDS.2017) or ERR1022318.contigs.RAST.CDS.1595
   MetaNetX MNXR80879

8. Hydrolysis of L-methionyl-L-alanine (METALA1c), EC 3.4.11.23
   Water + L-methionyl-L-alanine <-> L-alanine + L-methionine  (cytosol)
   Genes: (ERR1022318.contigs.RAST.CDS.2122 or ERR1022318.contigs.RAST.CDS.2017) or ERR1022318.contigs.RAST.CDS.1595
   MetaNetX MNXR80876

9. Hydrolysis of Glycyl-L-methionine (GLYMET1c), EC 3.4.11.23
   Glycyl-L-methionine + Water <-> Glycine + L-methionine  (cytosol)
   Genes: (ERR1022318.contigs.RAST.CDS.2122 or ERR1022318.contigs.RAST.CDS.2017) or ERR1022318.contigs.RAST.CDS.1595
   MetaNetX MNXR63965

10. Hydrolysis of Glycyl-L-asparagine (GLYASN1c), EC 3.4.11.23
   Glycyl-L-asparagine + Water <-> L-asparagine + Glycine  (cytosol)
   Genes: (ERR1022318.contigs.RAST.CDS.2122 or ERR1022318.contigs.RAST.CDS.2017) or ERR1022318.contigs.RAST.CDS.1595
   MetaNetX MNXR63971

11. Hydrolysis of Glycyl-L-aspartate (GLYASP1c), EC 3.4.11.23
   Glycyl-L-aspartate + Water <-> L-aspartate + Glycine  (cytosol)
   Genes: (ERR1022318.contigs.RAST.CDS.2122 or ERR1022318.contigs.RAST.CDS.2017) or ERR1022318.contigs.RAST.CDS.1595
   MetaNetX MNXR63975

12. Hydrolysis of Glycyl-L-glutamine (GLYGLN1c), EC 3.4.11.23
   Glycyl-L-glutamine + Water <-> L-glutamine + Glycine  (cytosol)
   Genes: (ERR1022318.contigs.RAST.CDS.2017 or ERR1022318.contigs.RAST.CDS.2122) or ERR1022318.contigs.RAST.CDS.1595
   MetaNetX MNXR63972

13. Hydrolysis of Glycyl-L-glutamate (GLYGLU1c), EC 3.4.11.23
   Glycyl-L-glutamate + Water <-> L-glutamate + Glycine  (cytosol)
   Genes: (ERR1022318.contigs.RAST.CDS.2122 or ERR1022318.contigs.RAST.CDS.2017) or ERR1022318.contigs.RAST.CDS.1595
   MetaNetX MNXR63973

14. Hydrolysis of Glycylleucine (GLYLEUHYDROc), EC 3.4.11.2
   Glycylleucine + Water <-> Glycine + L-leucine  (cytosol)
   Genes: (ERR1022318.contigs.RAST.CDS.2122 or ERR1022318.contigs.RAST.CDS.2017) or ERR1022318.contigs.RAST.CDS.1595
   MetaNetX MNXR100349

15. Hydrolysis of Glycylphenylalanine (GLYPHEHYc), EC 3.4.11.2
   Glycylphenylalanine + Water <-> Glycine + L-phenylalanine  (cytosol)
   Genes: (ERR1022318.contigs.RAST.CDS.2017 or ERR1022318.contigs.RAST.CDS.2122) or ERR1022318.contigs.RAST.CDS.1595
   MetaNetX MNXR100357

16. Hydrolysis of Prolylglycine (GLYPROPRO1c), EC 3.4.13.18
   Glycylproline + Water <-> Glycine + L-proline  (cytosol)
   Genes: (ERR1022318.contigs.RAST.CDS.2017 or ERR1022318.contigs.RAST.CDS.2122) or ERR1022318.contigs.RAST.CDS.1595
   MetaNetX MNXR100360

17. Hydrolysis of Glycyl-L-tyrosine (GLYTYR1c), EC 3.4.11.23
   Glycyl-L-tyrosine + Water <-> Glycine + L-tyrosine  (cytosol)
   Genes: (ERR1022318.contigs.RAST.CDS.2017 or ERR1022318.contigs.RAST.CDS.2122) or ERR1022318.contigs.RAST.CDS.1595
   MetaNetX MNXR29607

18. Gly-Cys aminopeptidase (AMPTASEGC)
   Gly-Cys + Water -> L-cysteine + Glycine  (cytosol)
   Genes: (ERR1022318.contigs.RAST.CDS.2017 or ERR1022318.contigs.RAST.CDS.2122) or ERR1022318.contigs.RAST.CDS.1595
   MetaNetX MNXR29604